1304.0 (lanl/friendlyNets): Fructose and mannose metabolism
Organism: Streptococcus salivarius
3 reactions and 4 genes.
The model file names no subsystems; reactions are grouped by the subsystem or pathway that their identifiers have in BiGG, VMH, KEGG or MetaCyc, so a group may be only a fragment of its pathway.

- L-Sorbose + Protein N-pros-phosphohistidine <-> L-Sorbose 1P + Protein histidine in the cytosol. Protein-N(pai)-phosphohistidine:sugar N(pai)-phosphotransferase (EC 2.7.1.69), encoded by WP_038675307.1 or WP_038675304.1.
- ATP + D-fructose-1-phosphate -> ADP + H+ + D-fructose-1,6-bisphosphate in the cytosol. ATP:D-fructose-1-phosphate 6-phosphotransferase (EC 2.7.1.56), encoded by WP_038675359.1.
- D-fructose-1-phosphate <-> D-Glyceraldehyde + Glycerone-phosphate in the cytosol. D-Fructose 1-phosphate D-glyceraldehyde-3-phosphate-lyase (EC 4.1.2.13), encoded by WP_038676880.1.

Genes: WP_038675307.1, WP_038675304.1, WP_038675359.1, WP_038676880.1